PmegMOA_fromBsubt (HSalasPedr/TFM_HugoSalas): Lipids
Organism: Bacillus subtilis subsp. subtilis str. 168
23 reactions and 15 genes.
The model file names no subsystems; reactions are grouped by the subsystem or pathway that their identifiers have in BiGG, VMH, KEGG or MetaCyc, so a group may be only a fragment of its pathway.

reaction | equation | compartment | EC | gene rule | PMID
Acetyl CoA C acyltransferase  decanoyl CoA | Acetyl-CoA + Decanoyl CoA ⇌ 3-Oxododecanoyl-CoA + Coenzyme A | cytosol | 2.3.1.16 | fadA [BSU_32830] | -
Acetyl CoA C acyltransferase  dodecanoyl CoA | Acetyl-CoA + Dodecanoyl CoA n C120CoA ⇌ 3-Oxotetradecanoyl-CoA + Coenzyme A | cytosol | - | fadA [BSU_32830] | -
Acyl CoA dehydrogenase  2 methylbutnoyl CoA | 2 2-Methylbutanoyl-CoA + O2 → 2 Trans-2-Methylbut-2-enoyl-CoA + 2 H2O | cytosol | 1.3.99.2 | ldeJ [BSU_18260] or fadE [BSU_32820] | -
CDPdiacylglycerolsn glycerol 3 phosphate 3 phosphatidyltransferase | 0.01 CDPdiacylglycerol B subtilis + Glycerol 3-phosphate → CMP + H+ + 0.01 Phosphatidylglycerophosphate B subtilis | cytosol | - | pgsA [BSU_16920] | -
Phosphatidylglycerophosphate phosphohydrolase | H2O + 0.01 Phosphatidylglycerophosphate B subtilis → 0.01 Phosphatidylglycerol B subtils + Phosphate | cytosol | - | - | -
3 hydroxyacyl CoA dehydrogenase  acetoacetyl CoA | Acetoacetyl-CoA + H+ + Nicotinamide adenine dinucleotide - reduced ⇌ S 3 Hydroxybutyryl CoA + Nicotinamide adenine dinucleotide | cytosol | 1.1.1.35 | fadN [BSU_32840] or mmgB [BSU_24160] | -
Di trans poly cis Decaprenyl diphosphateisopentenyl diphosphate undecaprenylcistransferase | 7 Isopentenyl diphosphate + Trans trans cis Geranylgeranyl pyrophosphate → Di trans poly cis Undecaprenyl diphosphate + 7 Diphosphate | cytosol | - | uppS [BSU_16530] | -
Phosphatidic acid phosphatase | 0.01 1 2 diacyl sn glycerol 3 phosphate + H2O → 0.01 1 2 diacylglycerol + Phosphate | cytosol | - | - | -
Fatty acid  CoA ligase  Iso C140 | ATP + Coenzyme A + Fatty acid (Iso-C14:0) ⇌ AMP + Iso C140 CoA + Diphosphate | cytosol | - | lcfA [BSU_28560] | -
Glycerol 3 phosphate O acyltransferase | 0.07 Iso C170 CoA + 0.17 Anteiso C170 CoA + 0.01 Iso C140 CoA + 0.2 Iso C150 CoA + 0.34 Anteiso C150 CoA + 0.05 Iso C160 CoA + Glycerol 3-phosphate + 0.1 Palmitoyl-CoA (n-C16:0CoA) + 0.03 Stearyl CoA n C180CoA + 0.03 Tetradecanoyl-CoA (n-C14:0CoA) → 0.01 1 Acyl sn glycerol 3 phsophate + Coenzyme A | cytosol | - | - | -
Fatty acid  CoA ligase  Iso C150 | ATP + Coenzyme A + Fatty acid (Iso-C15:0) ⇌ AMP + Iso C150 CoA + Diphosphate | cytosol | - | lcfA [BSU_28560] | -
Acyl CoA dehydrogenase  decanoyl CoA | Decanoyl CoA + Nicotinamide adenine dinucleotide ⇌ Trans-Dec-2-enoyl-CoA + H+ + Nicotinamide adenine dinucleotide - reduced | cytosol | 1.1.1, 1.3.99.3 | mmgC [BSU_24150] | -
Acyl CoA dehydrogenase  dodecanoyl CoA | Dodecanoyl CoA n C120CoA + Nicotinamide adenine dinucleotide ⇌ H+ + Nicotinamide adenine dinucleotide - reduced + Trans Dodec 2 enoyl CoA | cytosol | - | mmgC [BSU_24150] | -
Acyl-CoA dehydrogenase (hexadecanoyl-CoA) | Nicotinamide adenine dinucleotide + Palmitoyl-CoA (n-C16:0CoA) ⇌ H+ + Trans-Hexadec-2-enoyl-CoA + Nicotinamide adenine dinucleotide - reduced | cytosol | - | mmgC [BSU_24150] | -
3 hydroxyacyl CoA dehydrogenase | 3-Hydroxy-2-methylpropanoate + Nicotinamide adenine dinucleotide → H+ + S Methylmalonate semialdehyde + Nicotinamide adenine dinucleotide - reduced | cytosol | - | fadN [BSU_32840] | -
Fatty acid  CoA ligase  Iso C161 | ATP + Coenzyme A + Fatty acid (Iso-C16:1) ⇌ AMP + Iso C161 CoA + Diphosphate | cytosol | - | lcfA [BSU_28560] | -
Fatty acid  CoA ligase  Iso C170 | ATP + Coenzyme A + Fatty acid (Iso-C17:0) ⇌ AMP + Iso C170 CoA + Diphosphate | cytosol | - | lcfA [BSU_28560] | -
Fatty acid  CoA ligase  anteiso C170 | ATP + Coenzyme A + Fatty acid (Anteiso-C17:0) ⇌ AMP + Anteiso C170 CoA + Diphosphate | cytosol | - | lcfA [BSU_28560] | -
Fatty acid  CoA ligase  Iso C171 | ATP + Coenzyme A + Fatty acid (Iso-C17:1) ⇌ AMP + Iso C171 CoA + Diphosphate | cytosol | - | lcfA [BSU_28560] | -
Fatty acid  CoA ligase  anteiso C171 | ATP + Coenzyme A + Fatty acid (Anteiso-C17:1) ⇌ AMP + Anteiso C171 CoA + Diphosphate | cytosol | - | lcfA [BSU_28560] | -
Fatty acid  CoA ligase  anteiso C150 | ATP + Coenzyme A + Fatty acid (Anteiso-C15:0) ⇌ AMP + Anteiso C150 CoA + Diphosphate | cytosol | - | lcfA [BSU_28560] | -
Fatty acid  CoA ligase  Iso C160 | ATP + Coenzyme A + Fatty acid (iso-C16:0) ⇌ AMP + Iso C160 CoA + Diphosphate | cytosol | - | lcfA [BSU_28560] | -
B-ketoacyl synthetase (n-C14:0) | Acetyl-CoA + 17 H+ + 6 Malonyl CoA + 12 Nicotinamide adenine dinucleotide phosphate - reduced → 6 CO2 + 7 Coenzyme A + 5 H2O + 12 Nicotinamide adenine dinucleotide phosphate + Tetradecanoate (n-C14:0) | cytosol | 2.3.1.41 | fabD [BSU_15900] and fabF [BSU_11340] and fabG [BSU_15910] and fabHB [BSU_10170] and fabL [BSU_08650] and ycsD [BSU_04030] | -